One subsystem of AGORA 1.03 Escherichia sp. 4_1_40B, a genome-scale metabolic model of Escherichia sp. 4_1_40B: 10 reactions and 9 genes.

reaction | equation | compartment | EC | gene rule | PMID
6-Amino-2-oxohexanoate cyclation | 6-amino-2-oxohexanoic acid <-> 1-piperideine-2-carboxylate + H2O | cytosol | - | - | -
dihydrodipicolinate synthase | L-Aspartate 4-semialdehyde + pyruvate -> 2,3-Dihydrodipicolinate + 2 H2O + H+ | cytosol | - | 457401.3.peg.922 | -
dihydrodipicolinate reductase (NADPH) | 2,3-Dihydrodipicolinate + H+ + NADPH -> NADP+ + 2,3,4,5-Tetrahydrodipicolinate | cytosol | 1.3.1.26 | 457401.3.peg.3530 | -
tetrahydrodipicolinate succinylase | H2O + Succinyl-CoA + 2,3,4,5-Tetrahydrodipicolinate -> CoA + N-Succinyl-2-L-amino-6-oxoheptanedioate | cytosol | 2.3.1.117 | 457401.3.peg.3670 | -
succinyldiaminopimelate transaminase | 2-Oxoglutarate + N-Succinyl-LL-2,6-diaminoheptanedioate <-> L-glutamate(1-) + N-Succinyl-2-L-amino-6-oxoheptanedioate | cytosol | 2.6.1.17 | 457401.3.peg.4345 | -
L-2-Amino-6-oxopimelate conversion to 2,3,4,5-Tetrahydrodipicolinate (spontaneous) | L-2-Amino-6-oxopimelate -> H2O + H+ + 2,3,4,5-Tetrahydrodipicolinate | cytosol | - | - | -
succinyl-diaminopimelate desuccinylase | H2O + N-Succinyl-LL-2,6-diaminoheptanedioate -> LL-2,6-Diaminoheptanedioate + Succinate | cytosol | 3.5.1.18 | 457401.3.peg.930 | -
diaminopimelate epimerase | LL-2,6-Diaminoheptanedioate <-> meso-2,6-Diaminoheptanedioate | cytosol | 5.1.1.7 | 457401.3.peg.4593 | -
diaminopimelate decarboxylase | meso-2,6-Diaminoheptanedioate + H+ -> CO2 + L-lysinium(1+) | cytosol | 4.1.1.20 | 457401.3.peg.2710 | -
lysine decarboxylase | H+ + L-lysinium(1+) -> 1,5-Diaminopentane + CO2 | cytosol | 4.1.1.18 | 457401.3.peg.3691 or 457401.3.peg.3731 | -

Subsystem: Lysine metabolism